One subsystem of SRR9274614.asm1 (Gibbons-Lab/2021_microbiome_course_data), a genome-scale metabolic model of an organism or community that the file does not name: 3 reactions and 2 genes.
The model file names no subsystems; reactions are grouped by the subsystem or pathway that their identifiers have in BiGG, VMH, KEGG or MetaCyc, so a group may be only a fragment of its pathway.

1. Phosphoribosylformylglycinamidine synthase, EC 6.3.5.3
   ATP + N2-Formyl-N1-(5-phospho-D-ribosyl)glycinamide + L-Glutamine + H2O => ADP + 2-(Formamido)-N1-(5-phospho-D-ribosyl)acetamidine + L-Glutamate + 2 H+ + Phosphate  (cytosol)
   Genes: k141_133_547

2. Phosphoribosylaminoimidazole synthetase, EC 6.3.3.1
   ATP + 2-(Formamido)-N1-(5-phospho-D-ribosyl)acetamidine => ADP + 5-amino-1-(5-phospho-D-ribosyl)imidazole + H+ + Phosphate  (cytosol)
   Genes: k141_133_543

3. Uricase, EC 1.7.3.3
   2 H2O + O2 + Urate => Allantoin + CO2 + Hydrogen peroxide  (cytosol)

Subsystem: Nucleotides and nucleic acids